Pentose and glucuronate interconversions in Helicobacter pylori (strain PeCan4)
Subsystem of Path2Models BMID000000140440, a genome-scale metabolic model of Helicobacter pylori (strain PeCan4). It holds 2 reactions and 4 genes.
The model assigns no subsystems; reactions are grouped by the KEGG pathway of their KEGG reaction, so a group may be only a fragment of its pathway. Arrows are two-way because the pipeline did not curate directions.

1. D-Ribulose-5-phosphate 3-epimerase (MNXR4653_i), EC 5.1.3.1
   D-xylulose 5-phosphate(2-) ⇌ D-ribulose 5-phosphate(2-)  (intracellular)
   Genes: HPPC_07610 or MetaCyc_GH9T_1505_MONOMER

2. UTP:alpha-D-glucose-1-phosphate uridylyltransferase (MNXR37123_i), EC 2.7.7.9
   H(+) + diphosphate(3-) + UDP-D-glucose(2-) ⇌ H(+) + UTP (3-) + alpha-D-glucose 1-phosphate(2-)  (intracellular)
   Genes: HPPC_03560 or MetaCyc_GH9T_689_MONOMER